Cholesterol metabolism in Streptococcus mutans NVAB
Subsystem of AGORA2 Streptococcus mutans NVAB, a genome-scale metabolic model of Streptococcus mutans NVAB, version 2.01. It holds 3 reactions and 2 genes.

1. Dimethylallyltranstransferase, EC 2.5.1.1
   Dimethylallyl diphosphate + Isopentenyl diphosphate => Geranyl diphosphate + Diphosphate  (cytosol)
   Genes: unknown genes and SMU53_RS00760

2. Geranyltranstransferase, EC 2.5.1.10
   Geranyl diphosphate + Isopentenyl diphosphate => Farnesyl diphosphate + Diphosphate  (cytosol)
   Genes: (unknown gene and SMU53_RS00760 and unknown genes or SMU53_RS00760

3. Farnesyltranstransferase (Trans, Trans, Cis-Geranylgeranyl Diphosphate-Generating), EC 2.5.1.-
   Farnesyl diphosphate + Isopentenyl diphosphate => Diphosphate + trans,trans,cis-Geranylgeranyl diphosphate  (cytosol)
   Genes: SMU53_RS08615